Nicotinate and nicotinamide metabolism in Aliivibrio fischeri ES114
Subsystem of KBase model GCF_000011805.1, a genome-scale metabolic model of Aliivibrio fischeri ES114. It holds 11 reactions and 14 genes.
The model file names no subsystems; reactions are grouped by the subsystem or pathway that their identifiers have in BiGG, VMH, KEGG or MetaCyc, so a group may be only a fragment of its pathway.

1. Nicotinamide ribonucleotide phosphohydrolase (rxn01670_c0), EC 3.1.3.5
   H2O + Nicotinamide ribonucleotide => Phosphate + N-Ribosylnicotinamide  (cytosol)
   Genes: ushA and VF_RS15430 and VF_RS07785

2. N-Ribosylnicotinamide:orthophosphate ribosyltransferase (rxn01646_c0), EC 2.4.2.1
   Phosphate + N-Ribosylnicotinamide <=> H+ + Nicotinamide + Ribose 1-phosphate  (cytosol)
   Genes: (deoD and deoD and deoD) or VF_RS16140

3. Nicotinate D-ribonucleoside:orthophosphate ribosyltransferase (rxn01647_c0), EC 2.4.2.1
   Phosphate + Nicotinate D-ribonucleoside <=> H+ + Niacin + Ribose 1-phosphate  (cytosol)
   Genes: deoD and deoD and deoD

4. NADPH:NAD+ oxidoreductase (B-specific) (rxn00083_c0), EC 1.6.1.1, 1.6.1.2, 1.6.1.3
   NAD + NADPH <=> NADH + NADP  (cytosol)
   Genes: sthA or pntA or pntB

5. ATP:NAD+ 2'-phosphotransferase (rxn00077_c0), EC 2.7.1.23
   ATP + NAD <=> NADP + ADP + H+  (cytosol)
   Genes: nadK

6. L-aspartate:oxygen oxidoreductase (rxn00338_c0), EC 1.4.3.16
   O2 + L-Aspartate => H2O2 + H+ + Iminoaspartate  (cytosol)
   Genes: nadB

7. glycerone phosphate:iminosuccinate alkyltransferase (cyclizing) (rxn02988_c0), EC 2.5.1.72
   Glycerone-phosphate + Iminoaspartate => 2 H2O + Phosphate + Quinolinate  (cytosol)
   Genes: nadA

8. Nicotinate-nucleotide:pyrophosphate phosphoribosyltransferase (carboxylating) (rxn02402_c0), EC 2.4.2.19
   H+ + PRPP + Quinolinate => CO2 + PPi + Nicotinate ribonucleotide  (cytosol)
   Genes: nadC

9. Nicotinate D-ribonucleotide phosphohydrolase (rxn02400_c0), EC 3.1.3.5
   H2O + Nicotinate ribonucleotide <=> Phosphate + Nicotinate D-ribonucleoside  (cytosol)
   Genes: ushA and VF_RS15430 and VF_RS07785

10. ATP:nicotinamide-nucleotide adenylyltransferase (rxn02155_c0), EC 2.7.7.1, 2.7.7.18
   ATP + Nicotinate ribonucleotide <=> PPi + Deamido-NAD  (cytosol)
   Genes: VF_RS16490

11. deamido-NAD+:ammonia ligase (AMP-forming) (rxn00138_c0), EC 6.3.1.5, 6.3.5.1
   ATP + NH3 + Deamido-NAD => NAD + PPi + AMP + 2 H+  (cytosol)
   Genes: nadE

Genes: nadA, ushA, VF_RS15430, VF_RS07785, nadC, VF_RS16490, deoD, VF_RS16140, sthA, pntA, pntB, nadK, nadB, nadE